Alternate Carbon and Nitrogen source, D Amino acids Metabolism in an organism or community that the file does not name
Subsystem of SRR9220104.asm1 (Gibbons-Lab/2021_microbiome_course_data), a genome-scale metabolic model of an organism or community that the file does not name. It holds 9 reactions and 2 genes.
The model file names no subsystems; reactions are grouped by the subsystem or pathway that their identifiers have in BiGG, VMH, KEGG or MetaCyc, so a group may be only a fragment of its pathway.

1. D Amino acid dehydrogenase  val D (DAAD12)
   FAD + H2O + D Valine + 2 H+ → 3-Methyl-2-oxobutanoate + FADH2 + Ammonium  (cytosol)
   Genes: k141_441_29

2. D Amino acid dehydrogenase  arg D (DAAD2)
   D-Arginine + FAD + H2O → 2-Oxoarginine + FADH2 + Ammonium  (cytosol)
   Genes: k141_441_29

3. D Amino acid dehydrogenase  orn D (DAAD5)
   FAD + H2O + D-Ornithine → 5-Amino-2-oxopentanoate + FADH2 + Ammonium  (cytosol)
   Genes: k141_441_29

4. D Amino acid dehydrogenase  pro D (DAAD7)
   FAD + D-Proline → 1-Pyrroline-2-carboxylate + FADH2  (cytosol)
   Genes: k141_441_29

5. Delta1 piperideine 2 carboxylate reductase (1P2CBXLR)
   1-Pyrroline-2-carboxylate + 2 H+ + NADPH → NADP+ + L-Proline  (cytosol)

6. D Amino acid dehydrogenase  ser D (DAAD8)
   FAD + H2O + D-Serine → FADH2 + Hydroxypyruvate + Ammonium  (cytosol)
   Genes: k141_441_29

7. Cysteine racemase (DLCYSR)
   L-Cysteine ⇌ D-Cysteine  (cytosol)
   Genes: k141_751_249

8. Methionine racemase (DLMETR)
   L-Methionine ⇌ D-Methionine  (cytosol)
   Genes: k141_751_249

9. D Amino acid dehydrogenase  D met (DAAD4)
   FAD + H2O + D-Methionine → 2-keto-4-methylthiobutyrate + FADH2 + Ammonium  (cytosol)
   Genes: k141_441_29